# Cardiolipin Biosynthesis CL(20:5(5Z,8Z,11Z,14Z,17Z)/20:3(11Z,14Z,17Z)/20:4(5Z,8Z,11Z,14Z)/16:0) (SMP0334059)

Organism: Mus musculus
Category: Metabolite Pathway / Metabolic

## Description
Cardiolipin (CL) is an important component of the inner mitochondrial membrane where it constitutes about 20% of the total lipid composition. It is essential for the optimal function of numerous enzymes that are involved in mitochondrial energy metabolism (Wikipedia). Cardiolipin biosynthesis occurs mainly in the mitochondria, but there also exists an alternative synthesis route for CDP-diacylglycerol that takes place in the endoplasmic reticulum. This second route may supplement this pathway. All membrane-localized enzymes are coloured dark green in the image. First, dihydroxyacetone phosphate (or glycerone phosphate) from glycolysis is used by the cytosolic enzyme glycerol-3-phosphate dehydrogenase [NAD(+)] to synthesize sn-glycerol 3-phosphate. Second, the mitochondrial outer membrane enzyme glycerol-3-phosphate acyltransferase esterifies an acyl-group to the sn-1 position of sn-glycerol 3-phosphate to form 1-acyl-sn-glycerol 3-phosphate (lysophosphatidic acid or LPA). Third, the enzyme 1-acyl-sn-glycerol-3-phosphate acyltransferase converts LPA into phosphatidic acid (PA or 1,2-diacyl-sn-glycerol 3-phosphate) by esterifying an acyl-group to the sn-2 position of the glycerol backbone. PA is then transferred to the inner mitochondrial membrane to continue cardiolipin synthesis. Fourth, magnesium-dependent phosphatidate cytidylyltransferase catalyzes the conversion of PA into CDP-diacylglycerol. Fifth, CDP-diacylglycerol--glycerol-3-phosphate 3-phosphatidyltransferase synthesizes phosphatidylglycerophosphate (PGP). Sixth, phosphatidylglycerophosphatase and protein-tyrosine phosphatase dephosphorylates PGP to form phosphatidylglycerol (PG). Last, cardiolipin synthase catalyzes the synthesis of cardiolipin by transferring a phosphatidyl group from a second CDP-diacylglycerol to PG. It requires a divalent metal cation cofactor.

## References
PMID 3027100, PMID 3755721, PMID 3015943, PMID 1721057, PMID 16682971, PMID 16141072